pairedModel_AS40_Kbase.sbml_6B07_Kbase (ashi198/FBA_analysis): genome-scale metabolic model of an organism or community that the file does not name
File pairedModel_AS40_Kbase.sbml_6B07_Kbase.sbml.mat in the GitHub repository ashi198/FBA_analysis.

The model has 2307 reactions, 2209 metabolites and 0 genes. Metabolites by compartment: cytosol_0 1951, extracellular space 169, compartment u 89.
The model file names no subsystems; reactions are grouped by the subsystem or pathway that their identifiers have in BiGG, VMH, KEGG or MetaCyc, so a group may be only a fragment of its pathway.

Subsystems (reactions, genes):
- Reactions with no subsystem: 1848, 0
- Transport: 193, 0
- Transport, intercellular: 169, 0
- Exchange: 89, 0
- Exchange and demand reactions: 6, 0
- Demand: 2, 0

Biomass reaction GramNegativeBiomass auto biomass: 0.00280616 TPP + 0.179456 L Serine + 0.00280616 CoA + 40.1102 ATP + 0.00280616 UDP N acetylglucosamine + 0.00280616 NAD + 0.0106716 dCTP + 0.00280616 NADP + 35.5403 H2O + 0.00280616 ACP + DNA replication + 0.00280616 Ubiquinone 8 + 0.50987 Glycine + 0.200831 L Aspartate + 0.135407 GTP + 0.00280616 Sulfate + 0.0841036 CTP + 0.0761465 L Cysteine + 0.219088 L Glutamate + 0.00280616 10 Formyltetrahydrofolate + 0.00280616 5 Methyltetrahydrofolate + 0.00280616 S Adenosyl L methionine + 0.0213753 dATP + 0.154519 L Phenylalanine + 0.427934 L Alanine + 0.00280616 Pyridoxal phosphate + 0.00280616 FAD + 0.00280616 Menaquinone 8 + 0.00280616 2 Demethylmenaquinone 8 + 0.0311453 phosphatidylethanolamine dioctadecanoyl + 0.00280616 Cu2 plus + 0.00280616 Tetrahydrofolate + 0.246697 L Arginine + 0.0908319 UTP + 0.0213753 TTP + 0.219088 L Glutamine + 0.184355 L Proline + 0.0106716 dGTP + 0.00280616 K plus + 0.120677 L Tyrosine + 0.127801 L Methionine + 0.00280616 Heme + 0.00280616 Riboflavin + 0.00280616 FMN + 0.241799 L Isoleucine + 0.211073 L Threonine + RNA transcription + 0.375389 L Leucine + 0.00280616 BIOT + Protein biosynthesis + 0.0472019 L Tryptophan + 0.0792636 L Histidine + 0.285438 L Lysine + 0.00280616 Mg + 0.00280616 Fe2 plus + 0.00280616 Zn2 plus + 0.00280616 fe3 + 0.00280616 Mn2 plus + 0.00280616 Co2 plus + 0.00280616 Putrescine + 0.00280616 GSH + 0.00280616 Calomide + 0.352233 L Valine + 0.00280616 Siroheme + 0.0250106 Bactoprenyl diphosphate + 0.0250106 Peptidoglycan polymer n subunits + 0.200831 L Asparagine + 0.0250106 core oligosaccharide lipid A + 0.0311453 Phosphatidylglycerol dioctadecanoyl + 0.00280616 Cl + 0.00280616 Ca2 plus + 0.0311453 Stearoylcardiolipin B subtilis + 0.00280616 Spermidine => 0.484612 PPi + 40 H plus + 40 ADP + 39.9972 Phosphate + 0.00280616 apo ACP + 0.00280616 Cobinamide + 0.0250106 Peptidoglycan polymer n 1 subunits + 0.00280616 Dimethylbenzimidazole + Biomass

Biomass reaction GramNegativeBiomass auto biomass: 0.00280616 TPP + 0.179456 L Serine + 0.00280616 CoA + 40.1102 ATP + 0.00280616 UDP N acetylglucosamine + 0.00280616 NAD + 0.00280616 FAD + 0.0115366 dCTP + 0.00280616 NADP + 35.5403 H2O + 0.00280616 ACP + DNA replication + 0.00280616 Ubiquinone 8 + 0.50987 Glycine + 0.200831 L Aspartate + 0.135407 GTP + 0.00280616 Sulfate + 0.0841036 CTP + 0.0761465 L Cysteine + 0.219088 L Glutamate + 0.00280616 10 Formyltetrahydrofolate + 0.00280616 5 Methyltetrahydrofolate + 0.00280616 S Adenosyl L methionine + 0.0205094 dATP + 0.154519 L Phenylalanine + 0.427934 L Alanine + 0.00280616 Pyridoxal phosphate + 0.0792636 L Histidine + 0.219088 L Glutamine + 0.200831 L Asparagine + 0.00280616 Menaquinone 8 + 0.00280616 2 Demethylmenaquinone 8 + 0.0311453 phosphatidylethanolamine dioctadecanoyl + 0.00280616 Cu2 plus + 0.00280616 Tetrahydrofolate + 0.246697 L Arginine + 0.0908319 UTP + 0.0205094 TTP + 0.184355 L Proline + 0.0115366 dGTP + 0.00280616 K plus + 0.120677 L Tyrosine + 0.127801 L Methionine + 0.00280616 Heme + 0.00280616 Riboflavin + 0.00280616 FMN + 0.241799 L Isoleucine + 0.211073 L Threonine + RNA transcription + 0.375389 L Leucine + 0.00280616 BIOT + Protein biosynthesis + 0.0472019 L Tryptophan + 0.285438 L Lysine + 0.00280616 Mg + 0.00280616 Fe2 plus + 0.00280616 fe3 + 0.00280616 Mn2 plus + 0.00280616 Co2 plus + 0.00280616 Putrescine + 0.00280616 GSH + 0.00280616 Calomide + 0.352233 L Valine + 0.00280616 Siroheme + 0.0250106 Bactoprenyl diphosphate + 0.0250106 Peptidoglycan polymer n subunits + 0.00280616 Cl + 0.00280616 Zn2 plus + 0.0250106 core oligosaccharide lipid A + 0.0311453 Phosphatidylglycerol dioctadecanoyl + 0.00280616 Spermidine + 0.0311453 Stearoylcardiolipin B subtilis + 0.00280616 Ca2 plus => 0.48461 PPi + 40 H plus + 40 ADP + 39.9972 Phosphate + 0.00280616 apo ACP + 0.00280616 Cobinamide + 0.0250106 Peptidoglycan polymer n 1 subunits + 0.00280616 Dimethylbenzimidazole + Biomass